One subsystem of Lactobacillus rhamnosus strain Lr053 (Tjmoutinho/Lactobacillus), a genome-scale metabolic model of Lacticaseibacillus rhamnosus: 3 reactions and 6 genes.
The model file names no subsystems; reactions are grouped by the subsystem or pathway that their identifiers have in BiGG, VMH, KEGG or MetaCyc, so a group may be only a fragment of its pathway.

reaction | equation | compartment | EC | gene rule | PMID
Sedoheptulose 1,7-bisphosphate D-glyceraldehyde-3-phosphate-lyase | Sedoheptulose 1,7-bisphosphate <-> Glycerone-phosphate + D-Erythrose4-phosphate | cytosol | 4.1.2.-, 4.1.2.13 | 47715__SBML_DOT`SBML_DOT__peg_._1309 or 47715__SBML_DOT`SBML_DOT__peg_._24 or 47715__SBML_DOT`SBML_DOT__peg_._60 or 47715__SBML_DOT`SBML_DOT__peg_._772 | -
Sedoheptulose 1,7-bisphosphate 1-phosphohydrolase | H2O + Sedoheptulose 1,7-bisphosphate -> Phosphate + Sedoheptulose7-phosphate | cytosol | 3.1.3.11, 3.1.3.37 | 47715__SBML_DOT`SBML_DOT__peg_._2318 | -
D-fructose-6-phosphate D-erythrose-4-phosphate-lyase (adding phosphate; acetyl-phosphate-forming) | Phosphate + D-fructose-6-phosphate -> H2O + Acetylphosphate + D-Erythrose4-phosphate | cytosol | 4.1.2.22 | 47715__SBML_DOT`SBML_DOT__peg_._402 | -

Subsystem: Carbon fixation in photosynthetic organisms